One subsystem of AGORA2 Streptococcus agalactiae CCUG 44074, a genome-scale metabolic model of Streptococcus agalactiae CCUG 44074, version 2.01: 14 reactions and 16 genes.

1. 5aizc decarboxylase, EC 4.1.1.21
   5-amino-1-(5-phospho-D-ribosyl)imidazole-4-carboxylate + proton => 5-amino-1-(5-phospho-D-ribosyl)imidazole + Carbon dioxide  (cytosol)
   Genes: (SAG0069_RS120315 and SAG0069_RS120310) or SAG0069_RS120315 or SAG0069_RS120310

2. 5-Hydroxyisourate amidohydrolase
   5-Hydroxyisourate + Water <=> 5-Hydroxy-2-oxo-4-ureido-2,5-dihydro-1H-imidazole-5-carboxylate + proton  (cytosol)
   Genes: WP_000275471.1 or SAG0069_RS117585

3. Adenosine Deaminase, EC 3.5.4.4
   Adenosine + Water + proton => Inosine + Ammonium  (cytosol)
   Genes: WP_000189639.1 or SAG0069_RS115480

4. Purine-Nucleoside Phosphorylase (Inosine), EC 2.4.2.1, 2.4.2.15
   Inosine + hydrogenphosphate <=> Hypoxanthine + alpha-D-Ribose 1-phosphate  (cytosol)
   Genes: (SAG0069_RS114720 or SAG0069_RS114710) or (deoD [WP_000022113.1] or WP_000173383.1)

5. Purine-Nucleoside Phosphorylase (Deoxyinosine), EC 2.4.2.1, 2.4.2.4
   Deoxyinosine + hydrogenphosphate <=> 2-Deoxy-D-ribose 1-phosphate + Hypoxanthine  (cytosol)
   Genes: (SAG0069_RS114720 or SAG0069_RS114710) or (WP_000173383.1 or deoD [WP_000022113.1])

6. Purine-Nucleoside Phosphorylase (Deoxyadenosine), EC 2.4.2.1
   2-deoxyadenosine + hydrogenphosphate <=> 2-Deoxy-D-ribose 1-phosphate + Adenine  (cytosol)
   Genes: (SAG0069_RS114720 or SAG0069_RS114710) or (deoD [WP_000022113.1] or WP_000173383.1)

7. Purine-Nucleoside Phosphorylase (Deoxyguanosine), EC 2.4.2.1, 2.4.2.4
   Deoxyguanosine + hydrogenphosphate <=> 2-Deoxy-D-ribose 1-phosphate + Guanine  (cytosol)
   Genes: (SAG0069_RS114710 or SAG0069_RS114720) or (deoD [WP_000022113.1] or WP_000173383.1)

8. Guanine Deaminase, EC 3.5.4.3
   Guanine + Water + proton => Ammonium + Xanthine  (cytosol)
   Genes: SAG0069_RS115480 or WP_000189639.1

9. Xanthine hydrolysis
   Water + Xanthine <=> 5-Ureido-4-imidazole carboxylate + proton  (cytosol)
   Genes: SAG0069_RS114290

10. xanthine phosphoribosyltransferase, EC 2.4.2.22, 2.4.2.8
   5-Phospho-alpha-D-ribose 1-diphosphate + Xanthine => Diphosphate + Xanthosine 5-phosphate  (cytosol)
   Genes: (SAG0069_RS119280 or hpt [WP_000892188.1]) or (SAG0069_RS117770 or QOR44_RS05425 [WP_000770389.1])

11. Purine-Nucleoside Phosphorylase (Guanosine), EC 2.4.2.1, 2.4.2.15
   Guanosine + hydrogenphosphate <=> Guanine + alpha-D-Ribose 1-phosphate  (cytosol)
   Genes: (SAG0069_RS114710 or SAG0069_RS114720) or (WP_000173383.1 or deoD [WP_000022113.1])

12. Purine nucleoside:orthophosphate ribosyltransferase
   Nebularine + hydrogenphosphate <=> Purine + alpha-D-Ribose 1-phosphate  (cytosol)
   Genes: WP_000173383.1 or deoD [WP_000022113.1]

13. N-Formiminoglycine hydroxylase
   N-Formimidoylglycine <=> 4-Imidazolone + Water + proton  (cytosol)
   Genes: SAG0069_RS114290

14. 5-Nucleotidase (IMP), EC 3.1.3.5, 3.1.3.99
   Water + IMP => Inosine + hydrogenphosphate  (cytosol)
   Genes: SAG0069_RS119990

Genes: SAG0069_RS120315, SAG0069_RS120310, WP_000275471.1, SAG0069_RS117585, WP_000189639.1, SAG0069_RS115480, SAG0069_RS114290, SAG0069_RS119990, WP_000173383.1, deoD, SAG0069_RS114720, SAG0069_RS114710, SAG0069_RS119280, hpt, SAG0069_RS117770, QOR44_RS05425

Subsystem: Purine catabolism